EMBL GEMs Rhodomicrobium sp R RK 3: 4 hydroxyphenylacetate catabolism
Organism: Rhodomicrobium sp R RK 3
8 reactions and 4 genes.
The model file names no subsystems; reactions are grouped by the subsystem or pathway that their identifiers have in BiGG, VMH, KEGG or MetaCyc, so a group may be only a fragment of its pathway.

1. 4 hydroxyphenylacetate 3 monooxygenase FADH2 (4HOXPACMOF), EC 1.14.14.9
   Flavin adenine dinucleotide reduced + O2 + 4-Hydroxyphenylacetate -> Flavin adenine dinucleotide oxidized + H2O + 3-4-Dihydroxyphenylacetate  (cytosol)
   Genes: WP_088347593.1

2. 3 4 dihydroxyphenylacetate 2 3 dioxygenase (DHPDO), EC 1.13.11.15
   O2 + 3-4-Dihydroxyphenylacetate -> H+ + 2-Hydroxy-5-carboxymethylmuconate-Semialdehyde  (cytosol)

3. 4 carboxy 2 hydroxymuconate 6 semialdehyde dehydrogenase (CMCMSAD), EC 1.2.1.60
   H2O + Nicotinamide adenine dinucleotide + 2-Hydroxy-5-carboxymethylmuconate-Semialdehyde -> 2 H+ + Nicotinamide adenine dinucleotide - reduced + 5-Carboxymethyl-2-hydroxymuconate  (cytosol)

4. 5 carboxymethyl 2 hydroxymuconate delta isomerase (CMHMI), EC 5.3.3.10
   5-Carboxymethyl-2-hydroxymuconate -> 5-Carboxy-2-oxohept-3-enedioate  (cytosol)

5. 5 carboxy 2 oxohept 3 enedioate decarboxylation (OPTCCL)
   H+ + 5-Carboxy-2-oxohept-3-enedioate -> CO2 + 2-Hydroxyhepta-2-4-dienedioate  (cytosol)
   Genes: WP_088343531.1 or WP_088347227.1

6. 2hh24dd hydratase (2HH24DDH)
   H2O + 2-Hydroxyhepta-2-4-dienedioate -> 4-Hydroxy-2-ketopimelate  (cytosol)

7. 4h2kpi Lyase (4H2KPILY), EC 4.1.2.52
   4-Hydroxy-2-ketopimelate -> Pyruvate + Succinic semialdehyde  (cytosol)
   Genes: WP_088343028.1

8. 4 hydroxyphenylacetate 3 monooxygenase nadh (HPA3MO), EC 1.14.14.9
   H+ + Nicotinamide adenine dinucleotide - reduced + O2 + 4-Hydroxyphenylacetate -> H2O + Nicotinamide adenine dinucleotide + 3-4-Dihydroxyphenylacetate  (cytosol)
   Genes: WP_088347593.1

Genes: WP_088343028.1, WP_088347593.1, WP_088343531.1, WP_088347227.1